AGORA2 Pseudomonas fluorescens Q8r1 96: Transport, periplasmatic (part 2 of 2)
Organism: Pseudomonas fluorescens Q8r1 96
377 reactions.
Reactions are grouped by the subsystem they have in other AGORA2 strains.

- H+ [periplasm] + Hexadecanoate (n-C16:0) [periplasm] → H+ [cytoplasm] + Hexadecanoate (n-C16:0) [cytoplasm]. Hexadecanoate transport via proton symport, periplasmatic, no gene assigned.
- hexanesulfonate [extracellular] ⇌ hexanesulfonate [periplasm]. hexanesulfonate diffusion extracellular to periplasm, no gene assigned.
- ATP [cytoplasm] + H2O [cytoplasm] + hexanesulfonate [periplasm] → ADP [cytoplasm] + H+ [cytoplasm] + hexanesulfonate [cytoplasm] + phosphate [cytoplasm]. hexanesulfonate transport via ABC system, periplasmatic, no gene assigned.
- ATP [cytoplasm] + H2O [cytoplasm] + Hg2+ [cytoplasm] → ADP [cytoplasm] + H+ [cytoplasm] + Hg2+ [periplasm] + phosphate [cytoplasm]. Mercury (Hg+2) ABC transporter, periplasmatic, no gene assigned.
- Hg2+ [extracellular] ⇌ Hg2+ [periplasm]. Hg2+ diffusion extracellular to periplasm, no gene assigned.
- L-histidine [extracellular] ⇌ L-histidine [periplasm]. L-histidine diffusion extracellular to periplasm, no gene assigned.
- ATP [cytoplasm] + H2O [cytoplasm] + L-histidine [periplasm] → ADP [cytoplasm] + H+ [cytoplasm] + L-histidine [cytoplasm] + phosphate [cytoplasm]. L-histidine transport via ABC system, periplasmatic (EC 3.6.3.21), no gene assigned.
- H+ [periplasm] + L-histidine [periplasm] ⇌ H+ [cytoplasm] + L-histidine [cytoplasm]. L-histidine reversible transport via proton symport, periplasmatic, no gene assigned.
- Hypoxanthine [extracellular] ⇌ Hypoxanthine [periplasm]. Hypoxanthine diffusion extracellular to periplasm, no gene assigned.
- Hypoxanthine [periplasm] ⇌ Hypoxanthine [cytoplasm]. Hypoxanthine Transport, periplasmatic, no gene assigned.
- H+ [extracellular] ⇌ H+ [periplasm]. proton diffusion extracellular to periplasm, no gene assigned.
- L-isoleucine [extracellular] ⇌ L-isoleucine [periplasm]. L-isoleucine diffusion extracellular to periplasm, no gene assigned.
- ATP [cytoplasm] + H2O [cytoplasm] + L-isoleucine [periplasm] → ADP [cytoplasm] + H+ [cytoplasm] + L-isoleucine [cytoplasm] + phosphate [cytoplasm]. L-isoleucine transport via ABC system, periplasmatic, no gene assigned.
- H+ [periplasm] + L-isoleucine [periplasm] ⇌ H+ [cytoplasm] + L-isoleucine [cytoplasm]. L-isoleucine reversible transport via proton symport, periplasmatic, no gene assigned.
- L-isoleucine [periplasm] + Sodium [periplasm] → L-isoleucine [cytoplasm] + Sodium [cytoplasm]. Transport of L-Isoleucine  via Sodium Symport, periplasmatic, no gene assigned.
- Indole [extracellular] ⇌ Indole [periplasm]. Indole diffusion extracellular to periplasm, no gene assigned.
- H+ [periplasm] + Indole [periplasm] ⇌ H+ [cytoplasm] + Indole [cytoplasm]. Indole transport via proton symport, reversible, periplasmatic, no gene assigned.
- Isethionic acid [extracellular] ⇌ Isethionic acid [periplasm]. Isethionic acid diffusion extracellular to periplasm, no gene assigned.
- ATP [cytoplasm] + H2O [cytoplasm] + Isethionic acid [periplasm] → ADP [cytoplasm] + H+ [cytoplasm] + Isethionic acid [cytoplasm] + phosphate [cytoplasm]. isethionate transport via ABC system, periplasmatic, no gene assigned.
- Isoniazid [extracellular] ⇌ Isoniazid [periplasm]. Isoniazid diffusion extracellular to periplasm, no gene assigned.
- Isoniazid [periplasm] ⇌ Isoniazid [cytoplasm]. Isoniazid permease, periplasmatic, no gene assigned.
- potassium [extracellular] ⇌ potassium [periplasm]. potassium diffusion extracellular to periplasm, no gene assigned.
- potassium [periplasm] ⇌ potassium [cytoplasm]. potassium transport via uniport reversible (facilitated diffusion), periplasmatic, no gene assigned.
- H+ [periplasm] + potassium [cytoplasm] → H+ [cytoplasm] + potassium [periplasm]. potassium proton antiporter irreversible, periplasmatic, no gene assigned.
- D-lactate [extracellular] ⇌ D-lactate [periplasm]. D-lactate diffusion extracellular to periplasm, no gene assigned.
- H+ [periplasm] + D-lactate [periplasm] ⇌ H+ [cytoplasm] + D-lactate [cytoplasm]. D-Lactate Transport via Proton Symport, periplasmatic, no gene assigned.
- L-lactate [extracellular] ⇌ L-lactate [periplasm]. L-lactate diffusion extracellular to periplasm, no gene assigned.
- H+ [periplasm] + L-lactate [periplasm] ⇌ H+ [cytoplasm] + L-lactate [cytoplasm]. L-Lactate Reversible Transport via Proton Symport, periplasmatic, no gene assigned.
- L-cysteate(1-) [extracellular] ⇌ L-cysteate(1-) [periplasm]. L-cysteate(1-) diffusion extracellular to periplasm, no gene assigned.
- L-cysteate(1-) [periplasm] + ATP [cytoplasm] + H2O [cytoplasm] → L-cysteate(1-) [cytoplasm] + ADP [cytoplasm] + H+ [cytoplasm] + phosphate [cytoplasm]. L-cysteate transport via ABC system, periplasmatic, no gene assigned.
- L-leucine [extracellular] ⇌ L-leucine [periplasm]. L-leucine diffusion extracellular to periplasm, no gene assigned.
- ATP [cytoplasm] + H2O [cytoplasm] + L-leucine [periplasm] → ADP [cytoplasm] + H+ [cytoplasm] + L-leucine [cytoplasm] + phosphate [cytoplasm]. L-leucine transport via ABC system, periplasmatic, no gene assigned.
- H+ [periplasm] + L-leucine [periplasm] ⇌ H+ [cytoplasm] + L-leucine [cytoplasm]. L-leucine reversible transport via proton symport, periplasmatic, no gene assigned.
- L-leucine [periplasm] + Sodium [periplasm] → L-leucine [cytoplasm] + Sodium [cytoplasm]. Transport of L-Leucine via Sodium Symport, periplasmatic, no gene assigned.
- L-lysine [extracellular] ⇌ L-lysine [periplasm]. L-lysine diffusion extracellular to periplasm, no gene assigned.
- H+ [periplasm] + L-lysine [periplasm] ⇌ H+ [cytoplasm] + L-lysine [cytoplasm]. L-lysine reversible transport via proton symport, periplasmatic, no gene assigned.
- H+ [periplasm] + L-lysine [cytoplasm] → H+ [cytoplasm] + L-lysine [periplasm]. L-lysine transport out via proton antiport (cytoplasm to extracellular), periplasmatic, no gene assigned.
- Maltohexaose [extracellular] ⇌ Maltohexaose [periplasm]. Maltohexaose diffusion extracellular to periplasm, no gene assigned.
- ATP [cytoplasm] + H2O [cytoplasm] + Maltohexaose [periplasm] → ADP [cytoplasm] + H+ [cytoplasm] + Maltohexaose [cytoplasm] + phosphate [cytoplasm]. maltohexaose transport via ABC system, periplasmatic, no gene assigned.
- maltotriose [extracellular] ⇌ maltotriose [periplasm]. maltotriose diffusion extracellular to periplasm, no gene assigned.
- ATP [cytoplasm] + H2O [cytoplasm] + maltotriose [periplasm] → ADP [cytoplasm] + H+ [cytoplasm] + maltotriose [cytoplasm] + phosphate [cytoplasm]. Maltotriose transport via ABC system, periplasmatic (EC 3.6.3), no gene assigned.
- Maltose [extracellular] ⇌ Maltose [periplasm]. Maltose diffusion extracellular to periplasm, no gene assigned.
- ATP [cytoplasm] + H2O [cytoplasm] + Maltose [periplasm] → ADP [cytoplasm] + H+ [cytoplasm] + Maltose [cytoplasm] + phosphate [cytoplasm]. maltose transport via ABC system, periplasmatic (EC 3.6.3.19), no gene assigned.
- Maltose [periplasm] + Phosphoenolpyruvate [cytoplasm] → Maltose 6-phosphate [cytoplasm] + Pyruvate [cytoplasm]. maltose transport via PEP:Pyr PTS, periplasmatic, no gene assigned.
- L-malate [extracellular] ⇌ L-malate [periplasm]. (S)-malate(2-) diffusion extracellular to periplasm, no gene assigned.
- 2 H+ [periplasm] + L-malate [periplasm] → 2 H+ [cytoplasm] + L-malate [cytoplasm]. Malate transport via proton symport (2 H), periplasmatic, no gene assigned.
- H+ [periplasm] + L-malate [periplasm] ⇌ H+ [cytoplasm] + L-malate [cytoplasm]. L-malate reversible transport via proton symport, periplasmatic, no gene assigned.
- D-Mannose [extracellular] ⇌ D-Mannose [periplasm]. D-Mannose diffusion extracellular to periplasm, no gene assigned.
- ATP [cytoplasm] + H2O [cytoplasm] + D-Mannose [periplasm] → ADP [cytoplasm] + H+ [cytoplasm] + D-Mannose [cytoplasm] + phosphate [cytoplasm]. mannose transport via ABC transporter, periplasmatic, no gene assigned.
- D-Mannose [periplasm] + Phosphoenolpyruvate [cytoplasm] → D-Mannose 6-phosphate [cytoplasm] + Pyruvate [cytoplasm]. D-mannose transport via PEP:Pyr PTS, periplasmatic, no gene assigned.
- methanol [extracellular] ⇌ methanol [periplasm]. methanol diffusion extracellular to periplasm, no gene assigned.
- methanol [periplasm] ⇌ methanol [cytoplasm]. Methanol Diffusion, periplasmatic, no gene assigned.
- L-methionyl-L-alanine [extracellular] ⇌ L-methionyl-L-alanine [periplasm]. L-methionyl-L-alanine diffusion extracellular to periplasm, no gene assigned.
- ATP [cytoplasm] + H2O [cytoplasm] + L-methionyl-L-alanine [periplasm] → ADP [cytoplasm] + H+ [cytoplasm] + L-methionyl-L-alanine [cytoplasm] + phosphate [cytoplasm]. L-methionyl-L-alanine transport via ABC system, periplasmatic, no gene assigned.
- L-methionine-R-sulfoxide [extracellular] ⇌ L-methionine-R-sulfoxide [periplasm]. L-methionine-R-sulfoxide diffusion extracellular to periplasm, no gene assigned.
- ATP [cytoplasm] + H2O [cytoplasm] + L-methionine-R-sulfoxide [periplasm] → ADP [cytoplasm] + H+ [cytoplasm] + L-methionine-R-sulfoxide [cytoplasm] + phosphate [cytoplasm]. L-methionine R-oxide transport via ABC system, periplasmatic, no gene assigned.
- L-Methionine Sulfoxide [extracellular] ⇌ L-Methionine Sulfoxide [periplasm]. L-Methionine Sulfoxide diffusion extracellular to periplasm, no gene assigned.
- ATP [cytoplasm] + H2O [cytoplasm] + L-Methionine Sulfoxide [periplasm] → ADP [cytoplasm] + H+ [cytoplasm] + L-Methionine Sulfoxide [cytoplasm] + phosphate [cytoplasm]. L-methionine S-oxide transport via ABC system, periplasmatic, no gene assigned.
- D-Methionine [extracellular] ⇌ D-Methionine [periplasm]. D-Methionine diffusion extracellular to periplasm, no gene assigned.
- ATP [cytoplasm] + H2O [cytoplasm] + D-Methionine [periplasm] → ADP [cytoplasm] + H+ [cytoplasm] + D-Methionine [cytoplasm] + phosphate [cytoplasm]. D-methionine transport via ABC system, periplasmatic, no gene assigned.
- L-methionine [extracellular] ⇌ L-methionine [periplasm]. L-methionine diffusion extracellular to periplasm, no gene assigned.
- ATP [cytoplasm] + H2O [cytoplasm] + L-methionine [periplasm] → ADP [cytoplasm] + H+ [cytoplasm] + L-methionine [cytoplasm] + phosphate [cytoplasm]. L-methionine transport via ABC system, periplasmatic, no gene assigned.
- magnesium [extracellular] ⇌ magnesium [periplasm]. magnesium diffusion extracellular to periplasm, no gene assigned.
- ATP [cytoplasm] + H2O [cytoplasm] + magnesium [periplasm] → ADP [cytoplasm] + H+ [cytoplasm] + magnesium [cytoplasm] + phosphate [cytoplasm]. magnesium transport via ABC system, periplasmatic, no gene assigned.
- magnesium [cytoplasm] ⇌ magnesium [periplasm]. magnesium transport in/out via permease (no H+), periplasmatic, no gene assigned.
- Menaquinone 8 [cytoplasm] ⇌ Menaquinone 8 [periplasm]. Menaquinone Secretion/ Uptake (Menaquinone 8), periplasmatic, no gene assigned.
- Menaquinone 8 [extracellular] ⇌ Menaquinone 8 [periplasm]. Menaquinone 8 diffusion extracellular to periplasm, no gene assigned.
- Mn2+ [extracellular] ⇌ Mn2+ [periplasm]. Mn2+ diffusion extracellular to periplasm, no gene assigned.
- H+ [periplasm] + Mn2+ [periplasm] → H+ [cytoplasm] + Mn2+ [cytoplasm]. manganese transport in via proton symport, periplasmatic, no gene assigned.
- D-Mannitol [extracellular] ⇌ D-Mannitol [periplasm]. D-Mannitol diffusion extracellular to periplasm, no gene assigned.
- D-Mannitol [periplasm] + Phosphoenolpyruvate [cytoplasm] → D-Mannitol 1-phosphate [cytoplasm] + Pyruvate [cytoplasm]. mannitol transport via PEP:Pyr PTS, periplasmatic, no gene assigned.
- 3-(n-Morpholino)Propanesulfonic Acid [extracellular] ⇌ 3-(n-Morpholino)Propanesulfonic Acid [periplasm]. 3-(n-Morpholino)Propanesulfonic Acid diffusion extracellular to periplasm, no gene assigned.
- ATP [cytoplasm] + H2O [cytoplasm] + 3-(n-Morpholino)Propanesulfonic Acid [periplasm] → ADP [cytoplasm] + H+ [cytoplasm] + 3-(n-Morpholino)Propanesulfonic Acid [cytoplasm] + phosphate [cytoplasm]. MOPS transport via ABC system, periplasmatic, no gene assigned.
- methanesulfonate [extracellular] ⇌ methanesulfonate [periplasm]. methanesulfonate diffusion extracellular to periplasm, no gene assigned.
- ATP [cytoplasm] + H2O [cytoplasm] + methanesulfonate [periplasm] → ADP [cytoplasm] + H+ [cytoplasm] + methanesulfonate [cytoplasm] + phosphate [cytoplasm]. methanesulfonate transport via ABC system (periplasm), periplasmatic, no gene assigned.
- Nitrous oxide [extracellular] ⇌ Nitrous oxide [periplasm]. Nitrous oxide diffusion extracellular to periplasm, no gene assigned.
- Nitrogen [extracellular] ⇌ Nitrogen [periplasm]. Nitrogen diffusion extracellular to periplasm, no gene assigned.
- Sodium [extracellular] ⇌ Sodium [periplasm]. Sodium diffusion extracellular to periplasm, no gene assigned.
- Nicotinate [extracellular] ⇌ Nicotinate [periplasm]. Nicotinate diffusion extracellular to periplasm, no gene assigned.
- Nicotinate [periplasm] → Nicotinate [cytoplasm]. Uptake of Nicotinic Acid , periplasmatic, no gene assigned.
- H+ [periplasm] + Sodium [cytoplasm] ⇌ H+ [cytoplasm] + Sodium [periplasm]. Sodium Proton Antiporter (H:Na Is 1:1), periplasmatic, no gene assigned.
- Neoprontosil [extracellular] ⇌ Neoprontosil [periplasm]. Neoprontosil diffusion extracellular to periplasm, no gene assigned.
- H+ [periplasm] + Neoprontosil [periplasm] ⇌ H+ [cytoplasm] + Neoprontosil [cytoplasm]. Neoprontosil transport via proton symport, periplasmatic, no gene assigned.
- Ammonium [periplasm] ⇌ Ammonium [cytoplasm]. Transport of Ammonium ion, periplasmatic, no gene assigned.
- Ammonium [extracellular] ⇌ Ammonium [periplasm]. Ammonium diffusion extracellular to periplasm, no gene assigned.
- NMN [extracellular] ⇌ NMN [periplasm]. NMN diffusion extracellular to periplasm, no gene assigned.
- NMN [periplasm] → NMN [cytoplasm]. NMN permease, periplasmatic, no gene assigned.
- Nitrite [extracellular] ⇌ Nitrite [periplasm]. Nitrite diffusion extracellular to periplasm, no gene assigned.
- H+ [periplasm] + Nitrite [periplasm] ⇌ H+ [cytoplasm] + Nitrite [cytoplasm]. nitrite transport in via proton symport, reversible, periplasmatic, no gene assigned.
- Nitrite [cytoplasm] + Nitrate [periplasm] → Nitrite [periplasm] + Nitrate [cytoplasm]. nitrate transport in via nitrite antiport, periplasmatic, no gene assigned.
- Nitrate [extracellular] ⇌ Nitrate [periplasm]. Nitrate diffusion extracellular to periplasm, no gene assigned.
- ATP [cytoplasm] + H2O [cytoplasm] + Nitrate [periplasm] → ADP [cytoplasm] + H+ [cytoplasm] + Nitrate [cytoplasm] + phosphate [cytoplasm]. nitrate transport via ABC system, periplasmatic (EC 3.6.3.26), no gene assigned.
- H+ [periplasm] + Nitrate [periplasm] → H+ [cytoplasm] + Nitrate [cytoplasm]. nitrate transport in via proton symport, periplasmatic, no gene assigned.
- Nitric oxide [extracellular] ⇌ Nitric oxide [periplasm]. Nitric oxide diffusion extracellular to periplasm, no gene assigned.
- O2 [periplasm] → O2 [cytoplasm]. O2 transport in via diffusion, periplasmatic, no gene assigned.
- O2 [extracellular] ⇌ O2 [periplasm]. O2 diffusion extracellular to periplasm, no gene assigned.
- octadecanoate (n-C18:0) [extracellular] ⇌ octadecanoate (n-C18:0) [periplasm]. octadecanoate (n-C18:0) diffusion extracellular to periplasm, no gene assigned.
- H+ [periplasm] + octadecanoate (n-C18:0) [periplasm] → H+ [cytoplasm] + octadecanoate (n-C18:0) [cytoplasm]. Octadecanoate transport via proton symport, periplasmatic, no gene assigned.
- Olsalazine [extracellular] ⇌ Olsalazine [periplasm]. Olsalazine diffusion extracellular to periplasm, no gene assigned.
- H+ [periplasm] + Olsalazine [periplasm] ⇌ H+ [cytoplasm] + Olsalazine [cytoplasm]. Olsalazine transport via proton symport, periplasmatic, no gene assigned.
- oxalate(2-) [cytoplasm] → oxalate(2-) [periplasm]. Oxalate secretion by diffusion, periplasmatic, no gene assigned.
- oxalate(2-) [extracellular] ⇌ oxalate(2-) [periplasm]. oxalate(2-) diffusion extracellular to periplasm, no gene assigned.
- Lead [extracellular] ⇌ Lead [periplasm]. Lead diffusion extracellular to periplasm, no gene assigned.
- ATP [cytoplasm] + H2O [cytoplasm] + Lead [cytoplasm] → ADP [cytoplasm] + H+ [cytoplasm] + Lead [periplasm] + phosphate [cytoplasm]. Lead (Pb+2) ABC transporter, periplasmatic, no gene assigned.
- Protoheme [extracellular] ⇌ Protoheme [periplasm]. Protoheme diffusion extracellular to periplasm, no gene assigned.
- ATP [cytoplasm] + H2O [cytoplasm] + Protoheme [periplasm] → ADP [cytoplasm] + H+ [cytoplasm] + Protoheme [cytoplasm] + phosphate [cytoplasm]. Heme transport via ABC system, periplasmatic, no gene assigned.
- L-phenylalanine [extracellular] ⇌ L-phenylalanine [periplasm]. L-phenylalanine diffusion extracellular to periplasm, no gene assigned.
- H+ [periplasm] + L-phenylalanine [periplasm] ⇌ H+ [cytoplasm] + L-phenylalanine [cytoplasm]. L-phenylalanine reversible transport via proton symport, periplasmatic, no gene assigned.
- Pimelate [extracellular] ⇌ Pimelate [periplasm]. Pimelate diffusion extracellular to periplasm, no gene assigned.
- Pimelate [periplasm] ⇌ Pimelate [cytoplasm]. pimelate transport via diffusion, reversible, periplasmatic, no gene assigned.
- ATP [cytoplasm] + H2O [cytoplasm] + phosphate [periplasm] → ADP [cytoplasm] + H+ [cytoplasm] + 2 phosphate [cytoplasm]. phosphate transport via ABC system, periplasmatic, no gene assigned.
- H+ [periplasm] + phosphate [periplasm] → H+ [cytoplasm] + phosphate [cytoplasm]. PIt6b irreversible, periplasmatic, no gene assigned.
- 3 Sodium [periplasm] + phosphate [periplasm] → 3 Sodium [cytoplasm] + phosphate [cytoplasm]. PIt7ir, periplasmatic, no gene assigned.
- phosphate [extracellular] ⇌ phosphate [periplasm]. hydrogenphosphate diffusion extracellular to periplasm, no gene assigned.
- (R)-Pantothenate [extracellular] ⇌ (R)-Pantothenate [periplasm]. (R)-Pantothenate diffusion extracellular to periplasm, no gene assigned.
- Sodium [periplasm] + (R)-Pantothenate [periplasm] → Sodium [cytoplasm] + (R)-Pantothenate [cytoplasm]. Pantothenate sodium symporter, periplasmatic, no gene assigned.
- H+ [cytoplasm] + Propionate [cytoplasm] ⇌ H+ [periplasm] + Propionate [periplasm]. Propionate transport via proton symport reversible, periplasmatic, no gene assigned.
- Propionate [extracellular] ⇌ Propionate [periplasm]. propionate diffusion extracellular to periplasm, no gene assigned.
- H+ [cytoplasm] + Diphosphate [cytoplasm] → H+ [periplasm] + Diphosphate [periplasm]. Diphosphate export via proton symport, periplasmatic, no gene assigned.
- Diphosphate [extracellular] ⇌ Diphosphate [periplasm]. Diphosphate diffusion extracellular to periplasm, no gene assigned.
- Prontosil [extracellular] ⇌ Prontosil [periplasm]. Prontosil diffusion extracellular to periplasm, no gene assigned.
- H+ [periplasm] + Prontosil [periplasm] ⇌ H+ [cytoplasm] + Prontosil [cytoplasm]. Prontosil transport via proton symport, periplasmatic, no gene assigned.
- L-proline [extracellular] ⇌ L-proline [periplasm]. L-proline diffusion extracellular to periplasm, no gene assigned.
- L-proline [periplasm] ⇌ L-proline [cytoplasm]. Transport of Proline via Pat4, periplasmatic, no gene assigned.
- ATP [cytoplasm] + H2O [cytoplasm] + L-proline [periplasm] → ADP [cytoplasm] + H+ [cytoplasm] + phosphate [cytoplasm] + L-proline [cytoplasm]. L-proline transport via ABC system, periplasmatic, no gene assigned.
- H+ [periplasm] + L-proline [periplasm] → H+ [cytoplasm] + L-proline [cytoplasm]. L proline transport in via proton symport, periplasmatic, no gene assigned.
- Sodium [periplasm] + L-proline [periplasm] → Sodium [cytoplasm] + L-proline [cytoplasm]. Na+/Proline-L Symporter, periplasmatic, no gene assigned.
- Putrescine [extracellular] ⇌ Putrescine [periplasm]. Putrescine diffusion extracellular to periplasm, no gene assigned.
- ATP [cytoplasm] + H2O [cytoplasm] + Putrescine [periplasm] → ADP [cytoplasm] + H+ [cytoplasm] + phosphate [cytoplasm] + Putrescine [cytoplasm]. Putrescine-ABC transport, periplasmatic (EC 3.6.3.31), no gene assigned.
- H+ [periplasm] + Putrescine [periplasm] ⇌ H+ [cytoplasm] + Putrescine [cytoplasm]. putrescine transport in via proton symport, periplasmatic, no gene assigned.
- Pyruvate [extracellular] ⇌ Pyruvate [periplasm]. pyruvate diffusion extracellular to periplasm, no gene assigned.
- Riboflavin [extracellular] ⇌ Riboflavin [periplasm]. Riboflavin diffusion extracellular to periplasm, no gene assigned.
- H+ [periplasm] + Riboflavin [periplasm] ⇌ H+ [cytoplasm] + Riboflavin [cytoplasm]. riboflavin transport in via proton symport reversible, periplasmatic, no gene assigned.
- D-ribose [extracellular] ⇌ D-ribose [periplasm]. D-ribose diffusion extracellular to periplasm, no gene assigned.
- ATP [cytoplasm] + H2O [cytoplasm] + D-ribose [periplasm] → ADP [cytoplasm] + H+ [cytoplasm] + phosphate [cytoplasm] + D-ribose [cytoplasm]. D-ribose transport via ABC system, periplasmatic (EC 3.6.3.17), no gene assigned.
- ATP [cytoplasm] + H2O [cytoplasm] + D-ribose [cytoplasm] → ADP [cytoplasm] + H+ [cytoplasm] + phosphate [cytoplasm] + D-ribose [periplasm]. D-ribose transport out via ABC system, periplasmatic, no gene assigned.
- Salicin [extracellular] ⇌ Salicin [periplasm]. Salicin diffusion extracellular to periplasm, no gene assigned.
- Phosphoenolpyruvate [cytoplasm] + Salicin [periplasm] → Pyruvate [cytoplasm] + Salicin 6-phosphate [cytoplasm]. salicin transport via PEP:Pyr PTS, periplasmatic, no gene assigned.
- Sulfanilamide [extracellular] ⇌ Sulfanilamide [periplasm]. Sulfanilamide diffusion extracellular to periplasm, no gene assigned.
- H+ [periplasm] + Sulfanilamide [periplasm] ⇌ H+ [cytoplasm] + Sulfanilamide [cytoplasm]. Sulfanilamide transport via proton symport, periplasmatic, no gene assigned.
- D-glucitol [extracellular] ⇌ D-glucitol [periplasm]. D-glucitol diffusion extracellular to periplasm, no gene assigned.
- Phosphoenolpyruvate [cytoplasm] + D-glucitol [periplasm] → Pyruvate [cytoplasm] + D-Sorbitol 6-phosphate [cytoplasm]. D sorbitol transport via PEPPyr PTS, periplasmatic, no gene assigned.
- D-serine [extracellular] ⇌ D-serine [periplasm]. D-serine diffusion extracellular to periplasm, no gene assigned.
- H+ [periplasm] + D-serine [periplasm] ⇌ H+ [cytoplasm] + D-serine [cytoplasm]. d_Serine transport via proton symport, periplasmatic, no gene assigned.
- L-serine [extracellular] ⇌ L-serine [periplasm]. L-serine diffusion extracellular to periplasm, no gene assigned.
- H+ [periplasm] + L-serine [periplasm] → H+ [cytoplasm] + L-serine [cytoplasm]. Major Facilitator (Mfs) Tcdb:2.A.18.8.1, periplasmatic, no gene assigned.
- L-serine [periplasm] ⇌ L-serine [cytoplasm]. Major Facilitator (Mfs) Tcdb:2.A.1.44.1, periplasmatic, no gene assigned.
- Siroheme [extracellular] ⇌ Siroheme [periplasm]. Siroheme diffusion extracellular to periplasm, no gene assigned.
- ATP [cytoplasm] + H2O [cytoplasm] + Siroheme [periplasm] → ADP [cytoplasm] + H+ [cytoplasm] + phosphate [cytoplasm] + Siroheme [cytoplasm]. Siroheme transport via ABC system, periplasmatic, no gene assigned.
- sulfate [extracellular] ⇌ sulfate [periplasm]. sulfate diffusion extracellular to periplasm, no gene assigned.
- H+ [periplasm] + sulfate [periplasm] ⇌ H+ [cytoplasm] + sulfate [cytoplasm]. sulfate transport in via proton symport, periplasmatic, no gene assigned.
- ATP [cytoplasm] + H2O [cytoplasm] + sulfate [periplasm] → ADP [cytoplasm] + H+ [cytoplasm] + phosphate [cytoplasm] + sulfate [cytoplasm]. sulfate transport via ABC system, periplasmatic (EC 3.6.3.25), no gene assigned.
- Spermidine [extracellular] ⇌ Spermidine [periplasm]. Spermidine diffusion extracellular to periplasm, no gene assigned.
- ATP [cytoplasm] + H2O [cytoplasm] + Spermidine [periplasm] → ADP [cytoplasm] + H+ [cytoplasm] + phosphate [cytoplasm] + Spermidine [cytoplasm]. spermidine transport via ABC system, periplasmatic (EC 3.6.3.31), no gene assigned.
- Sulfasalazine [extracellular] ⇌ Sulfasalazine [periplasm]. Sulfasalazine diffusion extracellular to periplasm, no gene assigned.
- H+ [periplasm] + Sulfasalazine [periplasm] ⇌ H+ [cytoplasm] + Sulfasalazine [cytoplasm]. Sulfasalazine transport via proton symport, periplasmatic, no gene assigned.
- Succinate [extracellular] ⇌ Succinate [periplasm]. Succinate diffusion extracellular to periplasm, no gene assigned.
- 2 H+ [periplasm] + Succinate [periplasm] → 2 H+ [cytoplasm] + Succinate [cytoplasm]. succinate transport via proton symport (2 H), periplasmatic, no gene assigned.
- Succinate [cytoplasm] ⇌ Succinate [periplasm]. Succinate transport via diffusion, periplasmatic, no gene assigned.
- Sucrose [extracellular] ⇌ Sucrose [periplasm]. Sucrose diffusion extracellular to periplasm, no gene assigned.
- Phosphoenolpyruvate [cytoplasm] + Sucrose [periplasm] → Pyruvate [cytoplasm] + Sucrose 6-phosphate [cytoplasm]. sucrose transport via PEP:Pyr PTS, periplasmatic, no gene assigned.
- sulfoacetate [extracellular] ⇌ sulfoacetate [periplasm]. sulfoacetate diffusion extracellular to periplasm, no gene assigned.
- ATP [cytoplasm] + H2O [cytoplasm] + sulfoacetate [periplasm] → ADP [cytoplasm] + H+ [cytoplasm] + phosphate [cytoplasm] + sulfoacetate [cytoplasm]. sulfoacetate transport via ABC system, periplasmatic, no gene assigned.
- Sulfapyridine [extracellular] ⇌ Sulfapyridine [periplasm]. Sulfapyridine diffusion extracellular to periplasm, no gene assigned.
- H+ [periplasm] + Sulfapyridine [periplasm] ⇌ H+ [cytoplasm] + Sulfapyridine [cytoplasm]. Sulfapyridine transport via proton symport, periplasmatic, no gene assigned.
- 1,2,4-Triaminobenzene [extracellular] ⇌ 1,2,4-Triaminobenzene [periplasm]. 1,2,4-Triaminobenzene diffusion extracellular to periplasm, no gene assigned.
- H+ [periplasm] + 1,2,4-Triaminobenzene [periplasm] ⇌ H+ [cytoplasm] + 1,2,4-Triaminobenzene [cytoplasm]. 1 2 4-Triaminobenzene transport via proton symport, periplasmatic, no gene assigned.
- Taurine [extracellular] ⇌ Taurine [periplasm]. Taurine diffusion extracellular to periplasm, no gene assigned.
- ATP [cytoplasm] + H2O [cytoplasm] + Taurine [periplasm] → ADP [cytoplasm] + H+ [cytoplasm] + phosphate [cytoplasm] + Taurine [cytoplasm]. taurine transport via ABC system, periplasmatic (EC 3.6.3.36), no gene assigned.
- Thiamin [extracellular] ⇌ Thiamin [periplasm]. Thiamin diffusion extracellular to periplasm, no gene assigned.
- ATP [cytoplasm] + H2O [cytoplasm] + Thiamin [periplasm] → ADP [cytoplasm] + H+ [cytoplasm] + phosphate [cytoplasm] + Thiamin [cytoplasm]. thiamine transport via ABC system, periplasmatic, no gene assigned.
- Trehalose [extracellular] ⇌ Trehalose [periplasm]. Trehalose diffusion extracellular to periplasm, no gene assigned.
- Phosphoenolpyruvate [cytoplasm] + Trehalose [periplasm] → Pyruvate [cytoplasm] + alpha,alpha-Trehalose 6-phosphate [cytoplasm]. trehalose transport via PEP:Pyr PTS, periplasmatic (EC 2.7.1.69), no gene assigned.
- L-tryptophan [extracellular] ⇌ L-tryptophan [periplasm]. L-tryptophan diffusion extracellular to periplasm, no gene assigned.
- H+ [periplasm] + L-tryptophan [periplasm] ⇌ H+ [cytoplasm] + L-tryptophan [cytoplasm]. L-tryptophan reversible transport via proton symport, periplasmatic, no gene assigned.
- thiosulfate(2-) [extracellular] ⇌ thiosulfate(2-) [periplasm]. thiosulfate(2-) diffusion extracellular to periplasm, no gene assigned.
- ATP [cytoplasm] + H2O [cytoplasm] + thiosulfate(2-) [periplasm] → ADP [cytoplasm] + H+ [cytoplasm] + phosphate [cytoplasm] + thiosulfate(2-) [cytoplasm]. thiosulfate transport via ABC system, periplasmatic (EC 3.6.3.25), no gene assigned.
- tetradecanoate (n-C14:0) [extracellular] ⇌ tetradecanoate (n-C14:0) [periplasm]. tetradecanoate (n-C14:0) diffusion extracellular to periplasm, no gene assigned.
- H+ [periplasm] + tetradecanoate (n-C14:0) [periplasm] → H+ [cytoplasm] + tetradecanoate (n-C14:0) [cytoplasm]. Tetradecanoate transport via proton symport, periplasmatic, no gene assigned.
- L-tyrosine [extracellular] ⇌ L-tyrosine [periplasm]. L-tyrosine diffusion extracellular to periplasm, no gene assigned.
- H+ [periplasm] + L-tyrosine [periplasm] ⇌ H+ [cytoplasm] + L-tyrosine [cytoplasm]. L-tyrosine reversible transport via proton symport, periplasmatic, no gene assigned.
- uracil [extracellular] ⇌ uracil [periplasm]. uracil diffusion extracellular to periplasm, no gene assigned.
- H+ [periplasm] + uracil [periplasm] ⇌ H+ [cytoplasm] + uracil [cytoplasm]. uracil transport in via proton symport reversible, periplasmatic, no gene assigned.
- Urea [extracellular] ⇌ Urea [periplasm]. Urea diffusion extracellular to periplasm, no gene assigned.
- Urea [periplasm] ⇌ Urea [cytoplasm]. Urea Transport via Facilitate Diffusion, periplasmatic, no gene assigned.
- L-valine [extracellular] ⇌ L-valine [periplasm]. L-valine diffusion extracellular to periplasm, no gene assigned.
- ATP [cytoplasm] + H2O [cytoplasm] + L-valine [periplasm] → ADP [cytoplasm] + H+ [cytoplasm] + phosphate [cytoplasm] + L-valine [cytoplasm]. L-valine transport via ABC system, periplasmatic, no gene assigned.
- H+ [periplasm] + L-valine [periplasm] ⇌ H+ [cytoplasm] + L-valine [cytoplasm]. L-valine reversible transport via proton symport, periplasmatic, no gene assigned.
- Sodium [periplasm] + L-valine [periplasm] → Sodium [cytoplasm] + L-valine [cytoplasm]. L-Valine Transport in via Sodium Symport, periplasmatic, no gene assigned.
- aldehydo-D-xylose [extracellular] ⇌ aldehydo-D-xylose [periplasm]. aldehydo-D-xylose diffusion extracellular to periplasm, no gene assigned.
- ATP [cytoplasm] + H2O [cytoplasm] + aldehydo-D-xylose [periplasm] → ADP [cytoplasm] + H+ [cytoplasm] + phosphate [cytoplasm] + aldehydo-D-xylose [cytoplasm]. D-xylose transport via ABC system, periplasmatic, no gene assigned.
- Zinc [extracellular] ⇌ Zinc [periplasm]. Zinc diffusion extracellular to periplasm, no gene assigned.
- ATP [cytoplasm] + H2O [cytoplasm] + Zinc [periplasm] → ADP [cytoplasm] + H+ [cytoplasm] + phosphate [cytoplasm] + Zinc [cytoplasm]. zinc transport via ABC system, periplasmatic (EC 3.6.3.5), no gene assigned.